One subsystem of Brevibacterium_linens_Metacyc (JunGeng/Microbiota-D3), a genome-scale metabolic model of Brevibacterium linens: 5 reactions and 5 genes.

1. diphosphomevalonate decarboxylase;mevalonate diphosphate decarboxylase, EC 4.1.1.33
   ATP + (R)-mevalonate diphosphate => ADP + CO2 + isopentenyl diphosphate + phosphate  (system)
   Genes: WP_062240251.1

2. isopentenyl-diphosphate Delta-isomerase;isopentenyl-diphosphate delta-isomerase;isopentenyl diphosphate isomerase;isopentenyl pyrophosphate isomerase;IPP isomerase, EC 5.3.3.2
   isopentenyl diphosphate <=> dimethylallyl diphosphate  (system)
   Genes: WP_062860447.1

3. acetyl-CoA C-acetyltransferase;acetoacetyl-CoA thiolase;acetyl-CoA acetyltransferase;acetoacetyl-CoA beta-ketothiolase, EC 2.3.1.9
   2 acetyl-CoA <=> acetoacetyl-CoA + CoA  (system)
   Genes: WP_062861562.1

4. hydroxymethylglutaryl CoA synthase;hydroxymethylglutaryl-CoA synthase;hydroxymethyl glutaryl-CoA synthase, EC 2.3.3.10
   acetoacetyl-CoA + acetyl-CoA + H2O <=> (S)-3-hydroxy-3-methylglutaryl-CoA + CoA + H+  (system)
   Genes: WP_062860446.1

5. 3-hydroxy-3-methylglutaryl-CoA reductase;3-hydroxy-3-methylglutaryl coenzyme A reductase;3-hydroxy-3-methylglutaryl-coenzyme A reductase;hydroxymethylglutaryl-CoA reductase;3-hydroxy-3methylglutary-CoA reductase, EC 1.1.1.34
   CoA + (R)-mevalonate + 2 NADP+ <=> (S)-3-hydroxy-3-methylglutaryl-CoA + 2 NADPH + 2 H+  (system)
   Genes: WP_062240256.1

Subsystem: isoprene biosynthesis II (engineered)